Histidine metabolism in Pseudomonas putida KT2440
Subsystem of iJN1462 (nk17111025-hub/ATCC23270-GEM), a genome-scale metabolic model of Pseudomonas putida KT2440. It holds 18 reactions and 18 genes.
The model file names no subsystems; reactions are grouped by the subsystem or pathway that their identifiers have in BiGG, VMH, KEGG or MetaCyc, so a group may be only a fragment of its pathway.

1. phosphoribosylpyrophosphate synthetase, EC 2.7.6.1
   ATP + alpha D Ribose 5 phosphate <-> AMP + H + 5 Phospho alpha D ribose 1 diphosphate  (cytosol)
   Genes: prs

2. ATP phosphoribosyltransferase, EC 2.4.2.17
   ATP + 5 Phospho alpha D ribose 1 diphosphate -> Diphosphate + 1 5 Phosphoribosyl ATP  (cytosol)
   Genes: hisG and hisZ

3. phosphoribosyl ATP pyrophosphatase, EC 3.6.1.31
   H2O + 1 5 Phosphoribosyl ATP -> H + Diphosphate + 1 5 Phosphoribosyl AMP  (cytosol)
   Genes: hisE

4. phosphoribosyl AMP cyclohydrolase, EC 3.5.4.19
   H2O + 1 5 Phosphoribosyl AMP -> 1 5 Phosphoribosyl 5 5 phosphoribosylamino methylideneaminoimidazole 4 carboxamide  (cytosol)
   Genes: hisI

5. 1 5 phosphoribosyl 5 5 phosphoribosylamino methylideneamino imidazole 4 carboxamide isomerase, EC 5.3.1.16
   1 5 Phosphoribosyl 5 5 phosphoribosylamino methylideneaminoimidazole 4 carboxamide <-> 5 5 phospho 1 deoxyribulos 1 ylamino methylideneamino 1 5 phosphoribosyl imidazole 4 carboxamide  (cytosol)
   Genes: hisA

6. Imidazole glycerol 3 phosphate synthase, EC 2.4.2.-, 4.1.3.-, 4.3.2.
   L_Glutamine + 5 5 phospho 1 deoxyribulos 1 ylamino methylideneamino 1 5 phosphoribosyl imidazole 4 carboxamide -> 5 Amino 1 5 Phospho D ribosyl imidazole 4 carboxamide + D erythro 1 Imidazol 4 yl glycerol 3 phosphate + L_Glutamate + H  (cytosol)
   Genes: hisF and hisH

7. imidazoleglycerol phosphate dehydratase, EC 4.2.1.19
   D erythro 1 Imidazol 4 yl glycerol 3 phosphate -> H2O + 3 Imidazol 4 yl 2 oxopropyl phosphate  (cytosol)
   Genes: hisB

8. histidinol phosphate transaminase, EC 2.6.1.9
   L_Glutamate + 3 Imidazol 4 yl 2 oxopropyl phosphate -> 2_Oxoglutarate + L Histidinol phosphate  (cytosol)
   Genes: hisC

9. histidinol phosphatase, EC 3.1.3.15
   H2O + L Histidinol phosphate -> L_Histidinol + Phosphate  (cytosol)
   Genes: gmhB

10. histidinol dehydrogenase, EC 1.1.1.23
   H2O + L_Histidinol + 2 NAD+ -> 3 H + L_Histidine + 2 Nicotinamide adenine dinucleotide reduced  (cytosol)
   Genes: hisD

11. histidase, EC 4.3.1.3
   L_Histidine -> Ammonium + Urocanate  (cytosol)
   Genes: hutH

12. urocanase, EC 4.2.1.49
   H2O + Urocanate -> 4 Imidazolone 5 propanoate  (cytosol)
   Genes: hutU

13. imidazolonepropionase, EC 3.5.2, 3.5.2.7
   4 Imidazolone 5 propanoate + H2O -> N FormimidoylL glutamate + H  (cytosol)
   Genes: hutI

14. N formimino L glutamate inimohydrolase
   N FormimidoylL glutamate + H2O + H -> N FormylL glutamate + Ammonium  (cytosol)
   Genes: hutF

15. N Formyl L glutamate amidohydrolase
   N FormylL glutamate + H2O -> Formate + L_Glutamate  (cytosol)
   Genes: hutG

16. Histidinol dehydrogenase, cytosol, EC 1.1.1.23
   H2O + L_Histidinol + 2 NAD+ -> 4 H + L_Histidine + 2 Nicotinamide adenine dinucleotide reduced  (cytosol)
   Genes: hisD

17. 1-(5-phosphoribosyl)-5-[(5-phosphoribosylamino)methylideneamino]imidazole-4-carboxamide isomerase,, EC 5.3.1.16
   1 5 Phosphoribosyl 5 5 phosphoribosylamino methylideneaminoimidazole 4 carboxamide -> 5 5 phospho 1 deoxyribulos 1 ylamino methylideneamino 1 5 phosphoribosyl imidazole 4 carboxamide  (cytosol)
   Genes: hisA or hisF

18. Phosphoribosyl-AMP cyclohydrolase,, EC 3.5.4.19
   H2O + 1 5 Phosphoribosyl AMP -> 1 5 Phosphoribosyl 5 5 phosphoribosylamino methylideneaminoimidazole 4 carboxamide  (cytosol)
   Genes: PP_3320 or hisI

Genes: hisG, hisZ, hutF, hutH, hisD, gmhB, hisC, hisF, hisH, hisB, hutI, hutG, hisI, hisE, hisA, prs, hutU, PP_3320